One subsystem of ModelinRefCondition_f6p_c (bgoli/cbmpy-dev), a genome-scale metabolic model of an organism or community that the file does not name: 14 reactions.
The model file names no subsystems; reactions are grouped by the subsystem or pathway that their identifiers have in BiGG, VMH, KEGG or MetaCyc, so a group may be only a fragment of its pathway.

reaction | equation | compartment | EC | gene rule | PMID
3-isopropylmalate dehydrogenase reversible | NAD+ + 3-Carboxy-2-hydroxy-4-methylpentanoate -> H+ + NADH + 3-Carboxy-4-methyl-2-oxopentanoate | cytosol | 1.1.1.85 | - | -
2-Oxo-4-methyl-3-carboxypentanoate decarboxylation | H+ + 3-Carboxy-4-methyl-2-oxopentanoate -> CO2 + 4-Methyl-2-oxopentanoate | cytosol | 1.1.1.85 | - | -
leucine transaminase (irreversible) | L-Glutamate + 4-Methyl-2-oxopentanoate -> 2-Oxoglutarate + L-Leucine | cytosol | 2.6.1.42, 2.6.1.6, 2.6.1.67 | - | -
valine transaminase | 2-Oxoglutarate + L-Valine <-> L-Glutamate + 3-Methyl-2-oxobutanoate | cytosol | 2.6.1.42, 2.6.1.6 | - | -
2-isopropylmalate synthase | H2O + Acetyl-CoA + 3-Methyl-2-oxobutanoate -> H+ + CoA + 3-Carboxy-3-hydroxy-4-methylpentanoate | cytosol | 2.3.3.13 | - | -
2-isopropylmalate hydratase | H2O + 2-Isopropylmaleate <-> 3-Carboxy-3-hydroxy-4-methylpentanoate | cytosol | 4.2.1.33 | - | -
leucine transaminase | 2-Oxoglutarate + L-Leucine <-> L-Glutamate + 4-Methyl-2-oxopentanoate | cytosol | 2.6.1.42, 2.6.1.6, 2.6.1.67 | - | -
isoleucine transaminase | 2-Oxoglutarate + L-Isoleucine <-> L-Glutamate + (S)-3-Methyl-2-oxopentanoate | cytosol | 2.6.1.42 | - | -
Dihydroxy-acid dehydratase (2,3-dihydroxy-3-methylpentanoate) | (R)-2,3-Dihydroxy-3-methylpentanoate -> H2O + (S)-3-Methyl-2-oxopentanoate | cytosol | 4.2.1.9 | - | -
acetolactate synthase | H+ + 2 Pyruvate -> CO2 + (S)-2-Acetolactate | cytosol | 2.2.1.6 | - | -
L-threonine deaminase | L-Threonine -> Ammonium + 2-Oxobutanoate | cytosol | 4.3.1.19 | - | -
2-aceto-2-hydroxybutanoate synthase | H+ + Pyruvate + 2-Oxobutanoate -> CO2 + (S)-2-Aceto-2-hydroxybutanoate | cytosol | 2.2.1.6 | - | -
3-isopropylmalate dehydratase | 3-Carboxy-2-hydroxy-4-methylpentanoate <-> H2O + 2-Isopropylmaleate | cytosol | 4.2.1.33 | - | -
dihydroxy-acid dehydratase (2,3-dihydroxy-3-methylbutanoate) | (R)-2,3-Dihydroxy-3-methylbutanoate -> H2O + 3-Methyl-2-oxobutanoate | cytosol | 4.2.1.9 | - | -

Subsystem: Valine, leucine, and isoleucine metabolism